Cysteine and methionine metabolism in Pelobacter carbinolicus (strain DSM 2380 / Gra Bd 1)
Subsystem of Path2Models BMID000000141764, a genome-scale metabolic model of Pelobacter carbinolicus (strain DSM 2380 / Gra Bd 1). It holds 28 reactions and 24 genes.
The model assigns no subsystems; reactions are grouped by the KEGG pathway of their KEGG reaction, so a group may be only a fragment of its pathway. Arrows are two-way because the pipeline did not curate directions.

1. ATP:L-aspartate 4-phosphotransferase, EC 2.7.2.4
   ATP + L-aspartate(1-) <=> 4-phosphonato-L-aspartic acid(2-) + ADP  (intracellular)
   Genes: Pcar_1006
   KEGG R00480

2. L-Aspartate-4-semialdehyde:NADP+ oxidoreductase (phosphorylating), EC 1.2.1.11
   H(+) + 4-phosphonato-L-aspartic acid(2-) + NADPH <=> L-aspartate 4-semialdehyde + NADP(+) + phosphate  (intracellular)
   Genes: Pcar_1903
   KEGG R02291

3. L-Homoserine:NAD+ oxidoreductase, EC 1.1.1.3
   H(+) + NADH(2-) + L-aspartate 4-semialdehyde <=> L-homoserine zwitterion + NAD(+)  (intracellular)
   Genes: Pcar_1451
   KEGG R01773

4. L-homoserine:NADP+ oxidoreductase, EC 1.1.1.3
   H(+) + L-aspartate 4-semialdehyde + NADPH <=> L-homoserine zwitterion + NADP(+)  (intracellular)
   Genes: Pcar_1451
   KEGG R01775

5. Acetyl-CoA:L-homoserine O-acetyltransferase, EC 2.3.1.31
   CoA + O-acetyl-L-homoserine zwitterion <=> acetyl-CoA(4-) + L-homoserine zwitterion  (intracellular)
   Genes: Pcar_0422
   KEGG R01776

6. acetyl-CoA:L-serine O-acetyltransferase, EC 2.3.1.30
   CoA + O-acetyl-L-serine zwitterion <=> acetyl-CoA(4-) + L-serine  (intracellular)
   Genes: Pcar_1862
   KEGG R00586

7. 5-Methylthio-5-deoxy-D-ribose-1-phosphate ketol-isomerase, EC 5.3.1.23
   S-methyl-5-thio-alpha-D-ribose 1-phosphate(2-) <=> S-methyl-5-thio-D-ribulose 1-phosphate(2-)  (intracellular)
   Genes: Pcar_2170
   KEGG R04420

8. S-methyl-5'-thioadenosine:phosphate S-methyl-5-thio-alpha-D-ribosyl-transferase, EC 2.4.2.28
   adenine + S-methyl-5-thio-alpha-D-ribose 1-phosphate(2-) <=> 5'-S-methyl-5'-thioadenosine + phosphate  (intracellular)
   Genes: Pcar_2021
   KEGG R01402

9. Methylthioadenosine methylthioribohydrolase, EC 3.2.2.16, 3.2.2.9
   adenine + 5-S-methyl-5-thio-alpha-D-ribofuranose <=> 5'-S-methyl-5'-thioadenosine + H2O  (intracellular)
   Genes: Pcar_2078 or Pcar_3117
   KEGG R01401

10. L-cystathionine L-homocysteine-lyase (deaminating; pyruvate-forming), EC 4.4.1.8
   H2O + L-cystathionine dizwitterion <=> homocysteine zwitterion + NH4(+) + pyruvate  (intracellular)
   Genes: Pcar_3031
   KEGG R01286

11. 5-Methyltetrahydrofolate:L-homocysteine S-methyltransferase, EC 2.1.1.13, 2.1.1.14
   L-methionine zwitterion + (6S)-5,6,7,8-tetrahydrofolate <=> homocysteine zwitterion + 5-methyltetrahydrofolate(2-)  (intracellular)
   Genes: Pcar_2722 or Pcar_0238 or Pcar_0442
   KEGG R00946

12. 5-Methyltetrahydropteroyltri-L-glutamate:L-homocysteine S-methyltransferase, EC 2.1.1.14
   homocysteine zwitterion + 5-methyltetrahydropteroyltri-L-glutamate(4-) <=> tetrahydropteroyltri-L-glutamate(4-) + L-methionine zwitterion  (intracellular)
   Genes: Pcar_0442 or Pcar_0238 or Pcar_2722
   KEGG R04405

13. ATP:L-methionine S-adenosyltransferase, EC 2.5.1.6
   H2O + ATP + L-methionine zwitterion <=> diphosphate(3-) + S-adenosyl-L-methionine + phosphate  (intracellular)
   Genes: Pcar_0186 or Pcar_1928
   KEGG R00177

14. S-Adenosyl-L-methionine:DNA (cytosine-5-)-methyltransferase, EC 2.1.1.37
   H(+) + a DNA 5-methylcytosine + S-adenosyl-L-homocysteine <=> DNA-Cytosines + S-adenosyl-L-methionine  (intracellular)
   Genes: Pcar_0419
   KEGG R04858

15. S-Adenosyl-L-methionine:L-homocysteine S-methyltransferase, EC 2.1.1.-, 2.1.1.10
   H(+) + S-adenosyl-L-homocysteine + L-methionine zwitterion <=> homocysteine zwitterion + S-adenosyl-L-methionine  (intracellular)
   Genes: Pcar_0238 or Pcar_0442 or Pcar_2722
   KEGG R00650

16. S-Adenosyl-L-homocysteine hydrolase, EC 3.3.1.1
   S-adenosyl-L-homocysteine + H2O <=> homocysteine zwitterion + adenosine  (intracellular)
   Genes: Pcar_1924
   KEGG R00192

17. O-acetyl-L-homoserine:hydrogen sulfide S-(3-amino-3-carboxypropyl)transferase, EC 2.5.1.49, 4.2.99.10, 4.2.99.8
   O-acetyl-L-homoserine zwitterion + hydrogen sulfide <=> homocysteine zwitterion + acetate  (intracellular)
   Genes: Pcar_1453 or Pcar_1719
   KEGG R01287

18. O3-acetyl-L-serine:hydrogen-sulfide 2-amino-2-carboxyethyltransferase, EC 2.5.1.47, 2.5.1.49, 2.5.1.65, 4.2.99.8
   acetate + L-cysteine zwitterion <=> O-acetyl-L-serine zwitterion + hydrogen sulfide  (intracellular)
   Genes: Pcar_1534 or Pcar_1718 or Pcar_2430 or Pcar_3005
   KEGG R00897

19. O3-Acetyl-L-serine acetate-lyase (adding hydrogen sulfide), EC 2.5.1.47, 2.5.1.48
   H(+) + S-sulfo-L-cysteine + acetate <=> trioxidosulfanidosulfate(1-) + O-acetyl-L-serine zwitterion  (intracellular)
   Genes: Pcar_3005
   KEGG R03132

20. O-acetyl-L-homoserine acetate-lyase (L-homocysteine forming), EC 2.5.1.49
   H(+) + thioredoxin + trioxidosulfanidosulfate(1-) + O-acetyl-L-homoserine zwitterion <=> homocysteine zwitterion + thioredoxin disulfide + acetate + HSO(3)(-)  (intracellular)
   Genes: Pcar_1453 or Pcar_1719
   KEGG R02026

21. Trimethylaminoacetate:L-homosysteine S-methyltransferase, EC 2.1.1.5
   homocysteine zwitterion + betaine <=> N,N-dimethylglycine zwitterion + L-methionine zwitterion  (intracellular)
   Genes: Pcar_0238 or Pcar_0442 or Pcar_2722
   KEGG R02821

22. L-Cysteine hydrogen-sulfide-lyase (deaminating; pyruvate-forming), EC 4.1.99.1, 4.4.1.1, 4.4.1.8
   H2O + L-cysteine zwitterion <=> H(+) + NH4(+) + pyruvate + hydrogen sulfide  (intracellular)
   Genes: Pcar_3031
   KEGG R00782

23. L-Cystine L-Cysteine-lyase (deaminating), EC 4.4.1.1, 4.4.1.8
   H2O + L-cystine zwitterion <=> NH4(+) + pyruvate + 3-disulfanyl-L-alanine zwitterion  (intracellular)
   Genes: Pcar_3031
   KEGG R02408

24. S-Adenosyl-L-homocysteine homocysteinylribohydrolase, EC 3.2.2.9
   adenine + S-(5-deoxy-D-ribos-5-yl)-L-homocysteine zwitterion <=> S-adenosyl-L-homocysteine + H2O  (intracellular)
   Genes: Pcar_2078 or Pcar_3117
   KEGG R00194

25. L-cysteate:2-oxoglutarate aminotransferase, EC 2.6.1.1
   2-oxoglutarate + L-cysteate(1-) <=> 3-sulfonatopyruvate(2-) + L-glutamate  (intracellular)
   Genes: Pcar_1888
   KEGG R02433

26. 3-sulfino-L-alanine:2-oxoglutarate aminotransferase, EC 2.6.1.-, 2.6.1.1
   2-oxoglutarate + 3-sulfino-L-alanine <=> 3-sulfinyl-pyruvate + L-glutamate  (intracellular)
   Genes: Pcar_1888
   KEGG R02619

27. L-Cysteine:2-oxoglutarate aminotransferase, EC 2.6.1.1, 2.6.1.3
   2-oxoglutarate + L-cysteine zwitterion <=> 3-mercaptopyruvate + L-glutamate  (intracellular)
   Genes: Pcar_1888
   KEGG R00895

28. L-cysteine:2-oxoglutarate aminotransferase, EC 2.6.1.1
   2-oxoglutarate + L-cysteine zwitterion <=> 3-mercaptopyruvate + glutamate(1-)  (intracellular)
   Genes: Pcar_1888
   KEGG R00896